Porphyrin and chlorophyll metabolism in Escherichia coli O157:H7 str. Sakai
Subsystem of 386585.154 (emmamglass/ProbioticsAndWomensHealth), a genome-scale metabolic model of Escherichia coli O157:H7 str. Sakai. It holds 33 reactions and 42 genes.
The model file names no subsystems; reactions are grouped by the subsystem or pathway that their identifiers have in BiGG, VMH, KEGG or MetaCyc, so a group may be only a fragment of its pathway.
The model names genes by KEGG entries, such as ece:Z4695. These are probably homologs, not this organism's own genes.

reaction | equation | compartment | EC | gene rule | PMID
rxn31826_c: Ferroxidase, Iron Ii:Oxygen Oxidoreductase | 4 Fe2+ + O2 + 4 H+ ⇌ 4 fe3 + 2 H2O | cytosol | 1.16.3.1 | ece:Z4695 or txi:TH3_14525 or aef:GEV26_12440 | -
rxn38087_c: CobT | Dimethylbenzimidazole + Nicotinate ribonucleotide ⇌ Niacin + alpha-Ribazole 5'-phosphate + H+ | cytosol | 2.4.2.21 | ecs:ECs2786 or bpsa:BBU_1201 | -
rxn03150_c: alpha-ribazole 5-phosphate phosphatase | H2O + alpha-Ribazole 5'-phosphate → alpha-Ribazole + Phosphate | cytosol | 3.1.3.73 | ecs:ECs0676 or kre:GWK63_00375 | -
rxn19322_c: Cobs | Adenosylcobinamide-GDP + alpha-Ribazole ⇌ H+ + GMP + Calomide | cytosol | 2.7.8.26 | ece:Z3152 | -
rxn08194_c: Atp:Cob(I)Alamin Co-Beta-Adenosyltransferase | Cbl + ATP ⇌ Calomide + Triphosphate | cytosol | 2.5.1.17 | ece:Z0886 or ece:Z2540 or ece:Z3715 | -
rxn05029_c: ATP:cobinamide Cobeta-adenosyltransferase | Cobinamide + ATP ⇌ Triphosphate + Adenosyl cobinamide | cytosol | 2.5.1.17 | ece:Z0886 or ece:Z2540 | -
rxn03535_c: ATP:cob(I)yrinic acid-a,c-diamide Cobeta-adenosyltransferase | Cob(I)yrinate diamide + ATP ⇌ Adenosyl cobyrinate diamide + Triphosphate | cytosol | 2.5.1.17 | ece:Z0886 or ece:Z2540 | -
rxn05054_c: adenosylcobyric acid:(R)-1-aminopropan-2-ol ligase (ADP-forming) | 1-Aminopropan-2-ol + ATP + Adenosylcobyric acid ⇌ Adenosyl cobinamide + ADP + Phosphate + H+ | cytosol | 6.3.1.10 | rso:RSc2392 or thv:ADU37_CDS17790 | -
rxn04413_c: rxn04413 | GTP + Adenosyl cobinamide ⇌ GDP + H+ + Adenosyl cobinamide phosphate | cytosol | 2.7.1.156 | eco:b1993 | -
rxn24142_c: Adenosylcobinamide-Phosphate Synthase | (R)-1-Aminopropan-2-yl phosphate + Adenosylcobyric acid + ATP ⇌ Adenosyl cobinamide phosphate + ADP + Phosphate + H+ | cytosol | 6.3.1.10 | rso:RSc2392 or thv:ADU37_CDS17790 | -
rxn03537_c: Adenosyl cobinamide phosphate guanyltransferase | GTP + Adenosyl cobinamide phosphate ⇌ Adenosylcobinamide-GDP + PPi | cytosol | 2.7.7.62 | eco:b1993 | -
rxn03536_c: Adenosyl cobinamide kinase | Adenosyl cobinamide + ATP ⇌ Adenosyl cobinamide phosphate + ADP + H+ | cytosol | 2.7.1.156 | eco:b1993 | -
rxn00072_c: NADH:cob(III)alamine oxidoreductase | 2 Vitamin B12r + 2 H2O + NAD + H+ ⇌ 2 Aquacobalamin + NADH | cytosol | 1.16.1.3 | eco:b3844 | -
rxn07587_c: S-Adenosyl-L-Methionine:Cobalt-Precorrin-5B (C1)-Methyltransferase | Cobalt-precorrin 5B + S-Adenosyl-L-methionine ⇌ Cobalt-precorrin 6 + S-Adenosyl-homocysteine + H+ | cytosol | 2.1.1.195 | fpra:CG447_11805 or pth:PTH_0951 or fpa:FPR_29210 | -
rxn35413_c: Uroporphyrinogen Methyltransferase | UroporphyrinogenIII + 2 S-Adenosyl-L-methionine ⇌ 2 S-Adenosyl-homocysteine + H+ + Precorrin 2 | cytosol | 2.1.1.107 | mcun:NCTC10297_01190 or ece:Z5317 or eco:b3368 | -
rxn03534_c: Precorrin 5 <=> Precorrin 6X | Precorrin 5 + H2O + S-Adenosyl-L-methionine ⇌ Precorrin 6A + S-Adenosyl-homocysteine + Acetate + 2 H+ | cytosol | 2.1.1.152 | mbry:B1812_16085 | -
rxn03491_c: S-Adenosyl-L-Methionine:1-Precorrin-6Y C5,15-Methyltransferase (C-12-Decarboxylating) | Precorrin 6B + 2 S-Adenosyl-L-methionine ⇌ Precorrin 8 + CO2 + 2 S-Adenosyl-homocysteine + 2 H+ | cytosol | 2.1.1.132 | pmad:BAY61_06095 | -
rxn02774_c: S-Adenosyl-L-methionine:uroporphyrin-III C-methyltransferase | Precorrin 2 + NAD ⇌ Sirohydrochlorin + NADH + 2 H+ | cytosol | 1.3.1.76 | mcun:NCTC10297_01190 or eco:b3368 | -
rxn28987_c: Sirohydrochlorin Ferrochelatase | Sirohydrochlorin + Fe2+ ⇌ Siroheme + 2 H+ | cytosol | 4.99.1.4 | mcun:NCTC10297_01190 or eco:b3368 | -
rxn37661_c: Anaerobic Cobalt Chelatase | Co2+ + Sirohydrochlorin ⇌ Cobalt-precorrin 2 + 2 H+ | cytosol | 4.99.1.3 | kal:KALB_1452 | -
rxn01724_c: Bilirubin:oxygen oxidoreductase | 2 Bilirubin + O2 → 2 Biliverdin + 2 H2O | cytosol | 1.3.3.5 | pue:FV140_01735 | -
rxn38136_c: (S)-4-Amino-5-oxopentanoate 4,5-aminomutase | L-Glutamate1-semialdehyde ⇌ 5-Aminolevulinate | cytosol | 5.4.3.8 | snr:SNOUR_37845 or ece:Z0165 | -
rxn28081_c: 5-Aminolevulinate hydro-lyase(adding 5-aminolevulinate and | 2 5-Aminolevulinate → Porphobilinogen + 2 H2O + H+ | cytosol | 4.2.1.24 | eco:b0369 | -
rxn30743_c: (4-[2-carboxyethyl]-3-[carboxymethyl]pyrrol-2-yl)methyltransferase (hydrolysing) | H2O + 4 Porphobilinogen → 4 NH3 + Hydroxymethylbilane | cytosol | 2.5.1.61, 4.3.1.8 | ece:Z5319 | -
rxn31104_c: Hydroxymethylbilane hydro-lyase(cyclizing) | Hydroxymethylbilane ⇌ H2O + UroporphyrinogenIII | cytosol | 4.2.1.75 | ece:Z5318 or cai:Caci_6178 | -
rxn27432_c: Uroporphyrinogen Iii Decarboxylase | 4 H+ + UroporphyrinogenIII → 4 CO2 + CoproporphyrinogenIII | cytosol | 4.1.1.37 | ecs:ECs4920 | -
rxn25989_c: Coproporphyrinogen Iii Oxidase | CoproporphyrinogenIII + O2 + 2 H+ → ProtoporphyrinogenIX + 2 H2O + 2 CO2 | cytosol | 1.3.3.3 | ecs:ECs3307 | -
rxn32318_c: Coproporphyrinogen-Iii:S-Adenosyl-L-Methionine Oxidoreductase(Decarboxylating) | 2 S-Adenosyl-L-methionine + CoproporphyrinogenIII ⇌ 2 CO2 + 2 L-Methionine + ProtoporphyrinogenIX + 2 5'-Deoxyadenosine | cytosol | 1.3.98.3, 1.3.99.22 | slp:Slip_0773 or bhan:CGC63_04135 or eco:b3867 or tum:CBW65_14090 | -
rxn16331_c: protoporphyrinogen IX:menaquinone oxidoreductase | ProtoporphyrinogenIX + 3 mql7 ⇌ Protoporphyrin + 3 Menaquinol | cytosol | 1.3.5.3 | eco:b3850 | -
rxn30378_c: FCLT | Protoporphyrin + Fe2+ ⇌ Heme + 2 H+ | cytosol | 4.99.1.1 | ece:Z0592 | -
rxn38143_c: Heme O Biosynthesis | Heme + Farnesyldiphosphate + H2O ⇌ hemeO + PPi + H+ | cytosol | 2.5.1.- | eco:b0428 | -
rxn38539_c: Magnesium-protoporphyrin IX chelatase | Mg + H2O + ATP + Protoporphyrin ⇌ Mg-protoporphyrin IX + ADP + Phosphate + 3 H+ | cytosol | 6.6.1.1 | sta:STHERM_c13550 or paut:Pdca_14000 | -
rxn35415_c: RXN-10642 | UroporphyrinogenI + 4 H+ → CoproporphyrinogenI + 4 CO2 | cytosol | 4.1.1.37 | ecs:ECs4920 | -